AGORA2 Salmonella enterica subsp enterica serovar Typhimurium str 14028S: Glutamate metabolism
Organism: Salmonella enterica subsp enterica serovar Typhimurium str 14028S
12 reactions and 18 genes.

1. D-Glutamate hydro-lyase (cyclizing) (GLUHL)
   D-Glutamate ⇌ 5-Oxo-D-proline + H2O  (cytosol)
   Genes: STM14_RS14580

2. glutamate racemase (GLUR), EC 5.1.1.3
   D-Glutamate ⇌ L-glutamate  (cytosol)
   Genes: 588858.6.4508.peg

3. L-Alanine Transaminase (ALATA_L), EC 2.6.1.2
   2-Oxoglutarate + L-alanine ⇌ L-glutamate + Pyruvate  (cytosol)
   Genes: 588858.6.2673.peg

4. ATP:L-glutamate 1-phosphotransferase (G1PT)
   ATP + L-glutamate + H+ ⇌ ADP + L-Glutamyl 1-phosphate  (cytosol)
   Genes: STM14_RS16405 or WP_000111274.1

5. Glutamine Synthetase (GLNS), EC 6.3.1.2
   ATP + L-glutamate + Ammonium → ADP + L-glutamine + H+ + phosphate  (cytosol)
   Genes: 588858.6.4377_18.peg

6. glutaminase (GLUN), EC 1.4.1.13, 1.4.7.1, 3.5.1.2, 3.5.1.38, 4.3.3.6, 6.3.4.2, 6.3.5.2, 6.3.5.4, 6.3.5.5
   L-glutamine + H2O → L-glutamate + Ammonium  (cytosol)
   Genes: 588858.6.1759.peg

7. Glutamate Decarboxylase (GLUDC), EC 4.1.1.15
   L-glutamate + H+ → 4-Aminobutanoate + CO2  (cytosol)
   Genes: WP_001278579.1 or WP_000978690.1

8. 4-aminobutyrate transaminase (ABTA), EC 2.6.1.19
   4-Aminobutanoate + 2-Oxoglutarate → L-glutamate + Succinic semialdehyde  (cytosol)
   Genes: STM14_RS14985

9. L-Glutamate:NADP+ oxidoreductase (transaminating) (GLUOX), EC 1.4.1.13
   2 L-glutamate + NADP+ ⇌ 2-Oxoglutarate + L-glutamine + H+ + NADPH  (cytosol)
   Genes: STM14_RS17710 and (STM14_RS17715 or STM14_RS14635 or STM14_RS13630)

10. glutamate synthase (NADH2) (GLUSx), EC 1.4.1.13
   2-Oxoglutarate + L-glutamine + H+ + NADH → 2 L-glutamate + NAD+  (cytosol)
   Genes: 588858.6.2823_2.peg or 588858.6.3687_1.peg or 588858.6.3688_2.peg

11. 1-pyrroline-5-carboxylate dehydrogenase (P5CD), EC 1.5.1.12
   1-Pyrroline-5-carboxylate + 2 H2O + NAD+ → L-glutamate + H+ + NADH  (cytosol)
   Genes: STM14_RS06105

12. 1-pyrroline-5-carboxylate dehydrogenase (PUTA3), EC 1.5.1.12
   L-Glutamate 5-semialdehyde + H2O + NAD+ → L-glutamate + 2 H+ + NADH  (cytosol)
   Genes: STM14_RS06105